One subsystem of YL2 (AGStecher/OMM12-Resource), a genome-scale metabolic model of Bifidobacterium animalis: 8 reactions and 3 genes.

- ATP + Glucose-1-phosphate <=> PPi + ADPglucose in the cytosol. ATP:alpha-D-glucose-1-phosphate adenylyltransferase (EC 2.7.7.27), encoded by QQQ90098_1. KEGG R00948; MetaNetX MNXR100243.
- Glucose-1-phosphate <=> D-glucose-6-phosphate in the cytosol. alpha-D-Glucose 1-phosphate 1,6-phosphomutase (EC 5.4.2.2, 2.7.5.1), encoded by QQQ90512_1. KEGG R08639; MetaNetX MNXR102548.
- Ribose 1-phosphate <=> ribose-5-phosphate in the cytosol. D-Ribose 1,5-phosphomutase (EC 5.4.2.2, 2.7.5.1), encoded by QQQ90512_1. MetaNetX MNXR106810.
- alpha-D-Hexose 1-phosphate <=> alpha-D-Hexose 6-phosphate in the cytosol. alpha-D-Hexose 1-phosphate 1,6-phosphomutase (EC 5.4.2.2, 2.7.5.1), encoded by QQQ90512_1. KEGG R03319; MetaNetX MNXR108091.
- branching glycogen => Glycogen in the cytosol. 1,4-alpha-glucan branching enzyme (glycogen -> bglycogen) (EC 2.4.1.18), encoded by QQQ90042_1.
- Amylose <=> Glycogen in the cytosol. 1,4-alpha-glucan branching enzyme (EC 2.4.1.18), encoded by QQQ90042_1.
- Glucose-1-phosphate <=> beta-D-Glucose 6-phosphate in the cytosol. alpha-D-glucose 1,6-phosphomutase (EC 5.4.2.2, 2.7.5.1), encoded by QQQ90512_1.
- Ribose 1-phosphate <=> alpha-D-Ribose 5-phosphate in the cytosol. D-Ribose 1,5-phosphomutase (EC 5.4.2.2, 2.7.5.1), encoded by QQQ90512_1.

Subsystem: glycogen biosynthesis I (from ADP-D-Glucose)